Transport reactions in Homo sapiens (part 2 of 22)
Subsystem of blankName (saracardoso/Metabolic_Models), a genome-scale metabolic model of Homo sapiens. It holds 4034 reactions and 586 genes.

161. 2-Methylbutyrylglycine Transport, Extracellular (MAR11450)
   chloride [cytosol] + 3 Na+ [cytosol] + 2-methylbutyrylglycine [cytosol] -> chloride [extracellular] + 3 Na+ [extracellular] + 2-methylbutyrylglycine [extracellular]
   Genes: SLC6A5
   Evidence: PMID 16899062, 2345678, 15817498, 12719981 Closed in the default model.

162. MAR05455
   chloride [extracellular] + glycine [extracellular] + 2 Na+ [extracellular] -> chloride [cytosol] + glycine [cytosol] + 2 Na+ [cytosol]
   Genes: SLC6A9 or SLC6A14
   Evidence: PMID 12719981 Closed in the default model.

163. 3-Methyl-Crotonyl-Glycine Transport, Extracellular (MAR11453)
   chloride [cytosol] + 3 Na+ [cytosol] + 3-methylcrotonoylglycine [cytosol] -> chloride [extracellular] + 3 Na+ [extracellular] + 3-methylcrotonoylglycine [extracellular]
   Genes: SLC6A5
   Evidence: PMID 20649585, 12719981 Closed in the default model.

164. MAR05457
   chloride [extracellular] + glycine [extracellular] + 3 Na+ [extracellular] -> chloride [cytosol] + glycine [cytosol] + 3 Na+ [cytosol]
   Genes: SLC6A5 Closed in the default model.

165. Isovalerylglycine Transport, Extracellular (MAR11456)
   chloride [cytosol] + 3 Na+ [cytosol] + isovalerylglycine [cytosol] <-> chloride [extracellular] + 3 Na+ [extracellular] + isovalerylglycine [extracellular]
   Genes: SLC6A5
   Evidence: PMID 20649585, 12719981

166. MAR06058
   chloride [extracellular] -> chloride [cytosol]
   Genes: SLC26A7 or SLC26A9
   Evidence: PMID 12811560
   Rhea 29825, 29823; MetaNetX MNXR96797 Closed in the default model.

167. CLCFTRtm (MAR13077)
   chloride [cytosol] -> chloride [mitochondria]
   Rhea 29826, 29823 Closed in the default model.

168. Chloride Hydroxide Mitochondrial Transport (MAR13027)
   hydroxide [cytosol] + chloride [mitochondria] -> chloride [cytosol] + hydroxide [mitochondria] Closed in the default model.

169. MAR08747
   2 hydroxide [mitochondria] + thiamin-PP [cytosol] -> 2 hydroxide [cytosol] + thiamin-PP [mitochondria]
   MetaNetX MNXR104824 Closed in the default model.

170. MAR06533
   2 chloride [extracellular] + hydroxide [cytosol] -> 2 chloride [cytosol] + hydroxide [extracellular]
   Genes: SLC26A6

171. MAR07682
   5-formyl-THF [cytosol] + hydroxide [extracellular] -> 5-formyl-THF [extracellular] + hydroxide [cytosol]
   Genes: SLC19A1
   Evidence: PMID 9602167
   MetaNetX MNXR95074 Closed in the default model.

172. 5-Formyltetrahydrofolate Transport via Anion Exchange (MAR00050)
   5-formyl-THF [extracellular] + H2O [cytosol] <-> 5-formyl-THF [cytosol] + H2O [extracellular]
   Genes: SLC19A1
   Evidence: PMID 11375437, 14770311
   MetaNetX MNXR95074

173. MAR07684
   folate [cytosol] + hydroxide [extracellular] <-> folate [extracellular] + hydroxide [cytosol]
   Genes: SLC19A1
   Evidence: PMID 9602167
   MetaNetX MNXR99613

174. MAR05007
   folate [extracellular] -> folate [cytosol]
   Genes: FOLR1 or FOLR3 or FOLR2
   Evidence: PMID 14739191, 14977409, 14998787, 16109384, 16171773, 16750224
   MetaNetX MNXR105408 Closed in the default model.

175. MAR05006
   folate [cytosol] -> folate [mitochondria]
   Evidence: PMID 14739191, 14977409, 14998787, 16109384, 16171773, 16750224
   MetaNetX MNXR105408

176. Folate Transport by ABCa11 (MAR09882)
   ATP [cytosol] + folate [cytosol] + H2O [cytosol] -> ADP [cytosol] + folate [extracellular] + H+ [cytosol] + Pi [cytosol]
   Genes: ABCB4 or ABCC2 or ABCC1 or ABCC5 or ABCG2 or ABCC11 or ABCC4 Closed in the default model.

177. Folate Transport via Anion Antiport (MAR01047), EC 3.1.3.11
   folate [extracellular] + H2O [cytosol] -> folate [cytosol] + H2O [extracellular]
   Genes: SLC19A1
   Evidence: PMID 11375437, 14770311
   MetaNetX MNXR99613 Closed in the default model.

178. Transport of Folate (MAR06893)
   folate [extracellular] + H+ [extracellular] -> folate [cytosol] + H+ [cytosol]
   Genes: SLC46A1
   Evidence: PMID 19762432
   MetaNetX MNXR99612 Closed in the default model.

179. Folate Transport by Oat1 (MAR09883)
   AKG [cytosol] + folate [extracellular] + Na+ [extracellular] -> AKG [extracellular] + folate [cytosol] + Na+ [cytosol]
   Genes: SLC22A6 Closed in the default model.

180. Transport of Glutarate, Extracellular, Antiport (MAR11734)
   AKG [extracellular] + Glutarate [cytosol] -> AKG [cytosol] + Glutarate [extracellular]
   Genes: SLC22A8 Closed in the default model.

181. Transport by Oat1/Oat3 into Extracellular Space (MAR11811)
   AKG [cytosol] + 5-hydroxytryptophol [extracellular] <-> 5-hydroxytryptophol [cytosol] + AKG [extracellular]
   Genes: SLC22A8 or SLC22A6
   Evidence: PMID 14737013

182. Folate Transport by Oats (MAR09884)
   folate [extracellular] + sulfate [cytosol] -> folate [cytosol] + sulfate [extracellular]
   Genes: SLC22A7 or SLC22A8 or SLC22A11 Closed in the default model.

183. MAR04946
   2 HCO3- [cytosol] + sulfate [extracellular] -> 2 HCO3- [extracellular] + sulfate [cytosol]
   Genes: SLC26A3 or SLC26A8 or SLC26A1 or SLC26A7 or SLC26A2 or SLC26A9 or SLC26A11
   Evidence: PMID 12759755
   MetaNetX MNXR104463 Closed in the default model.

184. Transport of Phosphoenolpyruvate (MAR09112), EC 1.5.1.2
   HCO3- [extracellular] + PEP [cytosol] <-> HCO3- [cytosol] + PEP [extracellular]

185. MAR01900
   HCO3- [cytosol] + noradrenaline [extracellular] + S-glutathionyl-ethacrynic acid [cytosol] -> HCO3- [extracellular] + noradrenaline [cytosol] + S-glutathionyl-ethacrynic acid [extracellular]
   Genes: SLC7A9 or SLCO1A2 or SLCO1B3
   Evidence: PMID 14579113
   MetaNetX MNXR106302 Closed in the default model.

186. Transport of Deoxycholate, Antiport with Bicarbonate (MAR10015)
   3alpha,12alpha-dihydroxy-5beta-cholanate [cytosol] + HCO3- [extracellular] -> HCO3- [cytosol] + 3alpha,12alpha-dihydroxy-5beta-cholanate [extracellular]
   Evidence: PMID 9334206 Closed in the default model.

187. MAR01901
   glutathionyl-leukotriene C4 [cytosol] + HCO3- [cytosol] + serotonin [extracellular] -> glutathionyl-leukotriene C4 [extracellular] + HCO3- [extracellular] + serotonin [cytosol]
   Genes: SLC7A9 or SLCO1A2 or SLCO1B3
   Evidence: PMID 14579113
   MetaNetX MNXR106303 Closed in the default model.

188. Transport of Taurodeoxycholate, Antiport with Bicarbonate (MAR10021)
   HCO3- [extracellular] + taurodeoxycholate [cytosol] <-> HCO3- [cytosol] + taurodeoxycholate [extracellular]
   Evidence: PMID 9334206

189. MAR01902
   HCO3- [cytosol] + serotonin [extracellular] + S-glutathionyl-2-4-dinitrobenzene [cytosol] -> HCO3- [extracellular] + serotonin [cytosol] + S-glutathionyl-2-4-dinitrobenzene [extracellular]
   Genes: SLC7A9 or SLCO1A2 or SLCO1B3
   Evidence: PMID 14579113
   MetaNetX MNXR106304 Closed in the default model.

190. Transport of 5Beta-Cholestane-3Alpha, 7Alpha, 12Alpha, 24S, 25-Pentol, Atiport with Bicarbonate (MAR10156)
   HCO3- [extracellular] + 5beta-cholestane-3alpha,7alpha,12alpha,24s,25-pentol [cytosol] -> HCO3- [cytosol] + 5beta-cholestane-3alpha,7alpha,12alpha,24s,25-pentol [extracellular]
   Evidence: PMID 9334206 Closed in the default model.

191. MAR01903
   HCO3- [cytosol] + serotonin [extracellular] + S-glutathionyl-ethacrynic acid [cytosol] -> HCO3- [extracellular] + serotonin [cytosol] + S-glutathionyl-ethacrynic acid [extracellular]
   Genes: SLC7A9 or SLCO1A2 or SLCO1B3
   Evidence: PMID 14579113
   MetaNetX MNXR106305 Closed in the default model.

192. Malonate Transport, Antiport with Bicarbonate (MAR10362)
   HCO3- [extracellular] + malonate [cytosol] -> HCO3- [cytosol] + malonate [extracellular]
   Evidence: PMID 3627105 Closed in the default model.

193. MAR01904
   acetylcholine [extracellular] + glutathionyl-leukotriene C4 [cytosol] + HCO3- [cytosol] -> acetylcholine [cytosol] + glutathionyl-leukotriene C4 [extracellular] + HCO3- [extracellular]
   Genes: SLC7A9 or SLCO1A2 or SLCO1B3
   Evidence: PMID 14579113
   MetaNetX MNXR106306 Closed in the default model.

194. MAR06245
   acetylcholine [cytosol] -> acetylcholine [extracellular]
   Genes: SLC22A2 or SLC22A3 or SLC22A1
   Evidence: PMID 12883891
   MetaNetX MNXR95267 Closed in the default model.

195. MAR01905
   acetylcholine [extracellular] + HCO3- [cytosol] + S-glutathionyl-2-4-dinitrobenzene [cytosol] -> acetylcholine [cytosol] + HCO3- [extracellular] + S-glutathionyl-2-4-dinitrobenzene [extracellular]
   Genes: SLC7A9 or SLCO1A2 or SLCO1B3
   Evidence: PMID 14579113
   MetaNetX MNXR106307 Closed in the default model.

196. MAR07681
   3 acetylcholine [cytosol] + 2 ATP [cytosol] + 2 H2O [cytosol] -> 3 acetylcholine [extracellular] + 2 ADP [cytosol] + 2 H+ [cytosol] + 2 Pi [cytosol]
   Genes: SLC18A3
   MetaNetX MNXR95266 Closed in the default model.

197. MAR01906
   acetylcholine [extracellular] + HCO3- [cytosol] + S-glutathionyl-ethacrynic acid [cytosol] -> acetylcholine [cytosol] + HCO3- [extracellular] + S-glutathionyl-ethacrynic acid [extracellular]
   Genes: SLC7A9 or SLCO1A2 or SLCO1B3
   Evidence: PMID 14579113
   MetaNetX MNXR106308 Closed in the default model.

198. MAR08363
   acetylcholine [cytosol] -> acetylcholine [nucleus]
   MetaNetX MNXR95267 Closed in the default model.

199. Acetylcholine Secretion via Secretory Vesicle (ATP Driven) (MAR00058)
   acetylcholine [cytosol] + ATP [cytosol] + H2O [cytosol] -> acetylcholine [extracellular] + ADP [cytosol] + H+ [cytosol] + Pi [cytosol]
   Genes: SLC18A3
   Evidence: PMID 12827358, 15383652
   MetaNetX MNXR95266 Closed in the default model.

200. MAR06216
   acetylcholine [extracellular] + GSH [cytosol] + HCO3- [cytosol] -> acetylcholine [cytosol] + GSH [extracellular] + HCO3- [extracellular]
   Genes: SLCO1A2 and SLCO1B3
   Evidence: PMID 14579113
   MetaNetX MNXR106208 Closed in the default model.

201. Cholic acid 3-sulfate transport via bicarbonate countertransport (MAR12172)
   HCO3- [cytosol] + Cholic acid 3-sulfate [extracellular] <-> HCO3- [extracellular] + Cholic acid 3-sulfate [cytosol]
   Genes: SLCO1B3 or SLCO1B1
   Evidence: PMID 19131563

202. Deoxycholic acid 3-sulfate transport via bicarbonate countertransport (MAR12196)
   HCO3- [cytosol] + Deoxycholic acid 3-sulfate [extracellular] <-> HCO3- [extracellular] + Deoxycholic acid 3-sulfate [cytosol]
   Genes: SLCO1B3 or SLCO1B1
   Evidence: PMID 19131563

203. Glycocholic acid 3-sulfate transport via bicarbonate countertransport (MAR12235)
   HCO3- [cytosol] + Glycocholic acid 3-sulfate [extracellular] <-> HCO3- [extracellular] + Glycocholic acid 3-sulfate [cytosol]
   Genes: SLCO1B3 or SLCO1B1
   Evidence: PMID 19131563

204. Glycochenodeoxycholic acid 3-sulfate via bicarbonate countertransport (MAR12238)
   HCO3- [cytosol] + Glycochenodeoxycholic acid 3-sulfate [extracellular] <-> HCO3- [extracellular] + Glycochenodeoxycholic acid 3-sulfate [cytosol]
   Genes: SLCO1B3 or SLCO1B1
   Evidence: PMID 19131563

205. Glycodeoxycholic acid 3-sulfate via bicarbonate countertransport (MAR12241)
   HCO3- [cytosol] + Glycodeoxycholic acid 3-sulfate [extracellular] <-> HCO3- [extracellular] + Glycodeoxycholic acid 3-sulfate [cytosol]
   Genes: SLCO1B3 or SLCO1B1
   Evidence: PMID 19131563

206. Glycoursodeoxycholic acid 3-sulfate via bicarbonate countertransport (MAR12244)
   HCO3- [cytosol] + Glycoursodeoxycholic acid 3-sulfate [extracellular] <-> HCO3- [extracellular] + Glycoursodeoxycholic acid 3-sulfate [cytosol]
   Genes: SLCO1B3 or SLCO1B1
   Evidence: PMID 19131563

207. Lithocholic acid 3-sulfate transport via bicarbonate countertransport (MAR12281)
   HCO3- [cytosol] + Lithocholic acid 3-sulfate [extracellular] <-> HCO3- [extracellular] + Lithocholic acid 3-sulfate [cytosol]
   Genes: SLCO1B3 or SLCO1B1
   Evidence: PMID 19131563

208. Taurocholic acid 3-sulfate transport via bicarbonate countertransport (MAR12285)
   HCO3- [cytosol] + Taurocholic acid 3-sulfate [extracellular] <-> HCO3- [extracellular] + Taurocholic acid 3-sulfate [cytosol]
   Genes: SLCO1B3 or SLCO1B1
   Evidence: PMID 19131563

209. Taurochenodeoxycholic acid 3-sulfate transport via bicarbonate countertransport (MAR12288)
   HCO3- [cytosol] + Taurochenodeoxycholic acid 3-sulfate [extracellular] <-> HCO3- [extracellular] + Taurochenodeoxycholic acid 3-sulfate [cytosol]
   Genes: SLCO1B3 or SLCO1B1
   Evidence: PMID 19131563

210. Taurodeoxycholic acid 3-sulfate transport via bicarbonate countertransport (MAR12292)
   HCO3- [cytosol] + Taurodeoxycholic acid 3-sulfate [extracellular] <-> HCO3- [extracellular] + Taurodeoxycholic acid 3-sulfate [cytosol]
   Genes: SLCO1B3 or SLCO1B1
   Evidence: PMID 19131563

211. Tauroursodeoxycholic acid 3-sulfate transport via bicarbonate countertransport (MAR12298)
   HCO3- [cytosol] + Tauroursodeoxycholic acid 3-sulfate [extracellular] <-> HCO3- [extracellular] + Tauroursodeoxycholic acid 3-sulfate [cytosol]
   Genes: SLCO1B3 or SLCO1B1
   Evidence: PMID 19131563

212. Ursodeoxycholic acid 3-sulfate transport via bicarbonate countertransport (MAR12304)
   HCO3- [cytosol] + Ursodeoxycholic acid 3-sulfate [extracellular] <-> HCO3- [extracellular] + Ursodeoxycholic acid 3-sulfate [cytosol]
   Genes: SLCO1B3 or SLCO1B1
   Evidence: PMID 19131563

213. Ursodeoxycholic acid 3-sulfate ABC bile acid transporter (MAR12303)
   ATP [cytosol] + H2O [cytosol] + Ursodeoxycholic acid 3-sulfate [cytosol] -> ADP [cytosol] + H+ [cytosol] + Pi [cytosol] + Ursodeoxycholic acid 3-sulfate [extracellular]
   Genes: ABCC2 or ABCC3 or ABCG2 or ABCC4
   Evidence: PMID 19131563, 25210150 Closed in the default model.

214. Tauroursodeoxycholic acid 3-sulfate ABC bile acid transporter (MAR12297)
   ATP [cytosol] + H2O [cytosol] + Tauroursodeoxycholic acid 3-sulfate [cytosol] -> ADP [cytosol] + H+ [cytosol] + Pi [cytosol] + Tauroursodeoxycholic acid 3-sulfate [extracellular]
   Genes: ABCC2 or ABCC3 or ABCG2 or ABCC4
   Evidence: PMID 19131563, 25210150 Closed in the default model.

215. Taurodeoxycholic acid 3-sulfate ABC bile acid transporter (MAR12291)
   ATP [cytosol] + H2O [cytosol] + Taurodeoxycholic acid 3-sulfate [cytosol] -> ADP [cytosol] + H+ [cytosol] + Pi [cytosol] + Taurodeoxycholic acid 3-sulfate [extracellular]
   Genes: ABCC2 or ABCC3 or ABCG2 or ABCC4
   Evidence: PMID 19131563, 25210150 Closed in the default model.

216. Taurochenodeoxycholic acid 3-sulfate ABC bile acid transporter (MAR12287)
   ATP [cytosol] + H2O [cytosol] + Taurochenodeoxycholic acid 3-sulfate [cytosol] -> ADP [cytosol] + H+ [cytosol] + Pi [cytosol] + Taurochenodeoxycholic acid 3-sulfate [extracellular]
   Genes: ABCC2 or ABCC3 or ABCG2 or ABCC4
   Evidence: PMID 19131563, 25210150 Closed in the default model.

217. Taurocholic acid 3-sulfate ABC bile acid transporter (MAR12284)
   ATP [cytosol] + H2O [cytosol] + Taurocholic acid 3-sulfate [cytosol] -> ADP [cytosol] + H+ [cytosol] + Pi [cytosol] + Taurocholic acid 3-sulfate [extracellular]
   Genes: ABCC2 or ABCC3 or ABCG2 or ABCC4
   Evidence: PMID 19131563, 25210150 Closed in the default model.

218. Lithocholic acid 3-sulfate ABC bile acid transporter (MAR12280)
   ATP [cytosol] + H2O [cytosol] + Lithocholic acid 3-sulfate [cytosol] -> ADP [cytosol] + H+ [cytosol] + Pi [cytosol] + Lithocholic acid 3-sulfate [extracellular]
   Genes: ABCC2 or ABCC3 or ABCG2 or ABCC4
   Evidence: PMID 19131563, 25210150 Closed in the default model.

219. Glycoursodeoxycholic acid 3-sulfate ABC bile acid transporter (MAR12243)
   ATP [cytosol] + H2O [cytosol] + Glycoursodeoxycholic acid 3-sulfate [cytosol] -> ADP [cytosol] + H+ [cytosol] + Pi [cytosol] + Glycoursodeoxycholic acid 3-sulfate [extracellular]
   Genes: ABCC2 or ABCC3 or ABCG2 or ABCC4
   Evidence: PMID 19131563, 25210150 Closed in the default model.

220. Glycodeoxycholic acid 3-sulfate ABC bile acid transporter (MAR12240)
   ATP [cytosol] + H2O [cytosol] + Glycodeoxycholic acid 3-sulfate [cytosol] -> ADP [cytosol] + H+ [cytosol] + Pi [cytosol] + Glycodeoxycholic acid 3-sulfate [extracellular]
   Genes: ABCC2 or ABCC3 or ABCG2 or ABCC4
   Evidence: PMID 19131563, 25210150 Closed in the default model.

221. Glycochenodeoxycholic acid 3-sulfate ABC bile acid transporter (MAR12237)
   ATP [cytosol] + H2O [cytosol] + Glycochenodeoxycholic acid 3-sulfate [cytosol] -> ADP [cytosol] + H+ [cytosol] + Pi [cytosol] + Glycochenodeoxycholic acid 3-sulfate [extracellular]
   Genes: ABCC2 or ABCC3 or ABCG2 or ABCC4
   Evidence: PMID 19131563, 25210150 Closed in the default model.

222. Glycocholic acid 3-sulfate ABC bile acid transporter (MAR12234)
   ATP [cytosol] + H2O [cytosol] + Glycocholic acid 3-sulfate [cytosol] -> ADP [cytosol] + H+ [cytosol] + Pi [cytosol] + Glycocholic acid 3-sulfate [extracellular]
   Genes: ABCC2 or ABCC3 or ABCG2 or ABCC4
   Evidence: PMID 19131563, 25210150 Closed in the default model.

223. Deoxycholic acid 3-sulfate ABC bile acid transporter (MAR12195)
   ATP [cytosol] + H2O [cytosol] + Deoxycholic acid 3-sulfate [cytosol] -> ADP [cytosol] + H+ [cytosol] + Pi [cytosol] + Deoxycholic acid 3-sulfate [extracellular]
   Genes: ABCC2 or ABCC3 or ABCG2 or ABCC4
   Evidence: PMID 19131563, 25210150 Closed in the default model.

224. Cholic acid 3-sulfate ABC bile acid transporter (MAR12171)
   ATP [cytosol] + H2O [cytosol] + Cholic acid 3-sulfate [cytosol] -> ADP [cytosol] + H+ [cytosol] + Pi [cytosol] + Cholic acid 3-sulfate [extracellular]
   Genes: ABCC2 or ABCC3 or ABCG2 or ABCC4
   Evidence: PMID 19131563, 25210150 Closed in the default model.

225. MAR01907
   dopamine [extracellular] + glutathionyl-leukotriene C4 [cytosol] + HCO3- [cytosol] -> dopamine [cytosol] + glutathionyl-leukotriene C4 [extracellular] + HCO3- [extracellular]
   Genes: SLC7A9 or SLCO1A2 or SLCO1B3
   Evidence: PMID 14579113
   MetaNetX MNXR106309 Closed in the default model.

226. MAR06732
   dopamine [cytosol] -> dopamine [extracellular]
   Genes: SLC22A2 or SLC22A3 or SLC29A4 or SLC22A1
   Evidence: PMID 12883891
   MetaNetX MNXR97758 Closed in the default model.

227. MAR01908
   dopamine [extracellular] + HCO3- [cytosol] + S-glutathionyl-2-4-dinitrobenzene [cytosol] -> dopamine [cytosol] + HCO3- [extracellular] + S-glutathionyl-2-4-dinitrobenzene [extracellular]
   Genes: SLC7A9 or SLCO1A2 or SLCO1B3
   Evidence: PMID 14579113
   MetaNetX MNXR106310 Closed in the default model.

228. MAR07636
   2 ATP [cytosol] + 3 dopamine [cytosol] + 2 H2O [cytosol] -> 2 ADP [cytosol] + 3 dopamine [extracellular] + 2 H+ [cytosol] + 2 Pi [cytosol]
   Genes: SLC18A1 or SLC18A2
   MetaNetX MNXR97756 Closed in the default model.

229. MAR01909
   dopamine [extracellular] + HCO3- [cytosol] + S-glutathionyl-ethacrynic acid [cytosol] -> dopamine [cytosol] + HCO3- [extracellular] + S-glutathionyl-ethacrynic acid [extracellular]
   Genes: SLC7A9 or SLCO1A2 or SLCO1B3
   Evidence: PMID 14579113
   MetaNetX MNXR106311 Closed in the default model.

230. Secretion of Dopamine via Secretory Vesicle (ATP Driven) (MAR00334), EC 2.1.1.6
   ATP [cytosol] + dopamine [cytosol] + H2O [cytosol] -> ADP [cytosol] + dopamine [extracellular] + H+ [cytosol] + Pi [cytosol]
   Genes: SLC18A1 or SLC18A2
   Evidence: PMID 12827358, 15383652
   MetaNetX MNXR97756 Closed in the default model.

231. MAR06217
   dopamine [extracellular] + GSH [cytosol] + HCO3- [cytosol] -> dopamine [cytosol] + GSH [extracellular] + HCO3- [extracellular]
   Genes: SLCO1A2 and SLCO1B3
   Evidence: PMID 14579113
   MetaNetX MNXR106209 Closed in the default model.

232. Dopa Transport by Ent4 (MAR09878)
   dopamine [extracellular] + H+ [extracellular] <-> dopamine [cytosol] + H+ [cytosol]
   Genes: SLC29A4

233. MAR06733
   dopamine [extracellular] + 2 Na+ [extracellular] -> dopamine [cytosol] + 2 Na+ [cytosol]
   Genes: SLC6A2 or SLC6A3 Closed in the default model.

234. MAR09614
   dopamine [extracellular] + Na+ [extracellular] -> dopamine [cytosol] + Na+ [cytosol]
   Genes: SLC6A3 Closed in the default model.

235. MAR04433
   glutathionyl-leukotriene C4 [cytosol] + HCO3- [cytosol] + histamine [extracellular] -> glutathionyl-leukotriene C4 [extracellular] + HCO3- [extracellular] + histamine [cytosol]
   Genes: SLCO1A2 and SLCO1B3
   Evidence: PMID 14579113
   MetaNetX MNXR106297 Closed in the default model.

236. MAR04999
   histamine [cytosol] <-> histamine [extracellular]
   Genes: SLC22A2 or SLC22A3 or SLC22A1
   Evidence: PMID 12883891
   MetaNetX MNXR100641

237. MAR04434
   HCO3- [cytosol] + histamine [extracellular] + S-glutathionyl-2-4-dinitrobenzene [cytosol] -> HCO3- [extracellular] + histamine [cytosol] + S-glutathionyl-2-4-dinitrobenzene [extracellular]
   Genes: SLCO1A2 and SLCO1B3
   Evidence: PMID 14579113
   MetaNetX MNXR106298 Closed in the default model.

238. MAR07633
   2 ATP [cytosol] + 2 H2O [cytosol] + 3 histamine [cytosol] -> 2 ADP [cytosol] + 2 H+ [cytosol] + 3 histamine [extracellular] + 2 Pi [cytosol]
   Genes: SLC18A1 or SLC18A2
   MetaNetX MNXR100640 Closed in the default model.

239. MAR04435
   HCO3- [cytosol] + histamine [extracellular] + S-glutathionyl-ethacrynic acid [cytosol] -> HCO3- [extracellular] + histamine [cytosol] + S-glutathionyl-ethacrynic acid [extracellular]
   Genes: SLCO1A2 and SLCO1B3
   Evidence: PMID 14579113
   MetaNetX MNXR106299 Closed in the default model.

240. Histamine Secretion via Secretory Vesicle (ATP Driven) (MAR01442), EC 2.7.1.1
   ATP [cytosol] + H2O [cytosol] + histamine [cytosol] -> ADP [cytosol] + H+ [cytosol] + histamine [extracellular] + Pi [cytosol]
   Genes: SLC18A1 or SLC18A2
   Evidence: PMID 12827358, 15383652
   MetaNetX MNXR100640 Closed in the default model.

241. MAR04436
   GSH [cytosol] + HCO3- [cytosol] + histamine [extracellular] -> GSH [extracellular] + HCO3- [extracellular] + histamine [cytosol]
   Genes: SLCO1A2 and SLCO1B3
   Evidence: PMID 14579113
   MetaNetX MNXR106205 Closed in the default model.

242. S-Adenosyl-L-Methionine:Histamine N-Tele-Methyltransferase, Extracellular (MAR11777)
   histamine + SAM -> H+ + SAH + N-methylhistamine  (extracellular)
   Genes: HNMT
   Evidence: PMID 12358773

243. Facilitated Diffusion Through Uniport Oct1 into Extracellular Space (MAR11782), EC 3.6.3.44
   N-methylhistamine [cytosol] <-> N-methylhistamine [extracellular]
   Genes: SLC22A3
   Evidence: PMID 12883891, 16648665

244. MAR05432
   HCO3- [cytosol] + Na+ [cytosol] -> HCO3- [extracellular] + Na+ [extracellular]
   Genes: SLC4A7
   MetaNetX MNXR100485

245. MAR05448
   HCO3- [cytosol] + 2 Na+ [cytosol] -> HCO3- [extracellular] + 2 Na+ [extracellular]
   Genes: SLC4A4 or SLC4A5
   Evidence: PMID 14722772
   MetaNetX MNXR100573

246. MAR06061
   GSH [cytosol] + HCO3- [cytosol] + taurolithocholate [extracellular] -> GSH [extracellular] + HCO3- [extracellular] + taurolithocholate [cytosol]
   Genes: SLCO1A2 and SLCO1B3
   Evidence: PMID 11076394, 11076396, 14579113
   MetaNetX MNXR106041 Closed in the default model.

247. Transprot of Taurolithocholate, Peroxisomal (MAR11365)
   taurolithocholate [cytosol] -> taurolithocholate [peroxisome] Closed in the default model.

248. MAR06062
   glycolithocholate [extracellular] + GSH [cytosol] + HCO3- [cytosol] -> glycolithocholate [cytosol] + GSH [extracellular] + HCO3- [extracellular]
   Genes: SLCO1A2 and SLCO1B3
   Evidence: PMID 11076394, 11076396, 14579113
   MetaNetX MNXR106042 Closed in the default model.

249. MAR06063
   GSH [cytosol] + HCO3- [cytosol] + ursodeoxycholate [extracellular] -> GSH [extracellular] + HCO3- [extracellular] + ursodeoxycholate [cytosol]
   Genes: SLCO1A2 and SLCO1B3
   Evidence: PMID 11076394, 11076396, 14579113
   MetaNetX MNXR106043 Closed in the default model.

250. Transport of Bile Acid, Ursodeoxycholate, Active Transport (MAR10453)
   ATP [cytosol] + H2O [cytosol] + ursodeoxycholate [cytosol] -> ADP [cytosol] + H+ [cytosol] + Pi [cytosol] + ursodeoxycholate [extracellular]
   Genes: ABCC2 or ABCB11 or ABCC3 or ABCC4
   Evidence: PMID 19498215 Closed in the default model.

251. MAR06077
   glutathionyl-leukotriene C4 [cytosol] + HCO3- [cytosol] + ursodeoxycholate [extracellular] -> glutathionyl-leukotriene C4 [extracellular] + HCO3- [extracellular] + ursodeoxycholate [cytosol]
   Genes: SLCO1A2 and SLCO1B3
   Evidence: PMID 11076394, 11076396, 14579113
   MetaNetX MNXR106072 Closed in the default model.

252. MAR06078
   HCO3- [cytosol] + S-glutathionyl-2-4-dinitrobenzene [cytosol] + ursodeoxycholate [extracellular] -> HCO3- [extracellular] + S-glutathionyl-2-4-dinitrobenzene [extracellular] + ursodeoxycholate [cytosol]
   Genes: SLCO1A2 and SLCO1B3
   Evidence: PMID 11076394, 11076396, 14579113
   MetaNetX MNXR106073 Closed in the default model.

253. MAR06079
   HCO3- [cytosol] + S-glutathionyl-ethacrynic acid [cytosol] + ursodeoxycholate [extracellular] -> HCO3- [extracellular] + S-glutathionyl-ethacrynic acid [extracellular] + ursodeoxycholate [cytosol]
   Genes: SLCO1A2 and SLCO1B3
   Evidence: PMID 11076394, 11076396, 14579113
   MetaNetX MNXR106074 Closed in the default model.

254. Ursodeoxycholic acid transport via bicarbonate countertransport (MAR12306)
   HCO3- [cytosol] + ursodeoxycholate [extracellular] -> HCO3- [extracellular] + ursodeoxycholate [cytosol]
   Genes: SLCO1B3 or SLCO1B1 or SLC51A or SLC51B
   Evidence: PMID 25210150, 26579438 Closed in the default model.

255. Ursodeoxycholic acid transport via sodium cotransport (MAR12307)
   2 Na+ [extracellular] + ursodeoxycholate [extracellular] -> 2 Na+ [cytosol] + ursodeoxycholate [cytosol]
   Genes: SLC10A1 or SLC10A2
   Evidence: PMID 25210150, 26579438

256. MAR06064
   GSH [cytosol] + HCO3- [cytosol] + tauroursodeoxycholate [extracellular] -> GSH [extracellular] + HCO3- [extracellular] + tauroursodeoxycholate [cytosol]
   Genes: SLCO1A2 and SLCO1B3
   Evidence: PMID 11076394, 11076396, 14579113
   MetaNetX MNXR106044 Closed in the default model.

257. MAR06065
   glycoursodeoxycholate [extracellular] + GSH [cytosol] + HCO3- [cytosol] -> glycoursodeoxycholate [cytosol] + GSH [extracellular] + HCO3- [extracellular]
   Genes: SLCO1A2 and SLCO1B3
   Evidence: PMID 11076394, 11076396, 14579113
   MetaNetX MNXR106045 Closed in the default model.

258. MAR06067
   GSH [cytosol] + HCO3- [cytosol] + sulfotaurolithocholate [extracellular] -> GSH [extracellular] + HCO3- [extracellular] + sulfotaurolithocholate [cytosol]
   Genes: SLCO1A2 and SLCO1B3
   Evidence: PMID 11076394, 11076396, 14579113
   MetaNetX MNXR106047 Closed in the default model.

259. MAR06392
   ATP [cytosol] + H2O [cytosol] + sulfotaurolithocholate [cytosol] -> ADP [cytosol] + H+ [cytosol] + Pi [cytosol] + sulfotaurolithocholate [extracellular]
   Genes: ABCC1
   Evidence: PMID 17404808
   MetaNetX MNXR106316

260. MAR06089
   glutathionyl-leukotriene C4 [cytosol] + HCO3- [cytosol] + sulfotaurolithocholate [extracellular] -> glutathionyl-leukotriene C4 [extracellular] + HCO3- [extracellular] + sulfotaurolithocholate [cytosol]
   Genes: SLCO1A2 and SLCO1B3
   Evidence: PMID 11076394, 11076396, 14579113
   MetaNetX MNXR106084 Closed in the default model.

261. MAR06090
   HCO3- [cytosol] + S-glutathionyl-2-4-dinitrobenzene [cytosol] + sulfotaurolithocholate [extracellular] -> HCO3- [extracellular] + S-glutathionyl-2-4-dinitrobenzene [extracellular] + sulfotaurolithocholate [cytosol]
   Genes: SLCO1A2 and SLCO1B3
   Evidence: PMID 11076394, 11076396, 14579113
   MetaNetX MNXR106085 Closed in the default model.

262. MAR06091
   HCO3- [cytosol] + S-glutathionyl-ethacrynic acid [cytosol] + sulfotaurolithocholate [extracellular] -> HCO3- [extracellular] + S-glutathionyl-ethacrynic acid [extracellular] + sulfotaurolithocholate [cytosol]
   Genes: SLCO1A2 and SLCO1B3
   Evidence: PMID 11076394, 11076396, 14579113
   MetaNetX MNXR106086 Closed in the default model.

263. MAR09621
   Na+ [extracellular] + sulfotaurolithocholate [extracellular] -> Na+ [cytosol] + sulfotaurolithocholate [cytosol]
   Genes: SLC10A6

264. MAR06068
   glutathionyl-leukotriene C4 [cytosol] + HCO3- [cytosol] + lithocholate [extracellular] -> glutathionyl-leukotriene C4 [extracellular] + HCO3- [extracellular] + lithocholate [cytosol]
   Genes: SLCO1A2 and SLCO1B3
   Evidence: PMID 11076394, 11076396, 14579113
   MetaNetX MNXR106063 Closed in the default model.

265. Transport of Lithocholate, Active Transport (MAR10010), EC 6.3.2.11
   ATP [cytosol] + H2O [cytosol] + lithocholate [cytosol] -> ADP [cytosol] + H+ [cytosol] + lithocholate [extracellular] + Pi [cytosol]
   Genes: ABCB11 or ABCC3 or ABCC11
   Evidence: PMID 19498215 Closed in the default model.

266. MAR06069
   HCO3- [cytosol] + lithocholate [extracellular] + S-glutathionyl-2-4-dinitrobenzene [cytosol] -> HCO3- [extracellular] + lithocholate [cytosol] + S-glutathionyl-2-4-dinitrobenzene [extracellular]
   Genes: SLCO1A2 and SLCO1B3
   Evidence: PMID 11076394, 11076396, 14579113
   MetaNetX MNXR106064 Closed in the default model.

267. Transport of Lithocholate, Sodium Symport (MAR10011)
   lithocholate [cytosol] + Na+ [cytosol] -> lithocholate [extracellular] + Na+ [extracellular]
   Genes: SLC10A1
   Evidence: PMID 19498215 Closed in the default model.

268. MAR06070
   HCO3- [cytosol] + lithocholate [extracellular] + S-glutathionyl-ethacrynic acid [cytosol] -> HCO3- [extracellular] + lithocholate [cytosol] + S-glutathionyl-ethacrynic acid [extracellular]
   Genes: SLCO1A2 and SLCO1B3
   Evidence: PMID 11076394, 11076396, 14579113
   MetaNetX MNXR106065 Closed in the default model.

269. MAR06071
   glutathionyl-leukotriene C4 [cytosol] + HCO3- [cytosol] + taurolithocholate [extracellular] -> glutathionyl-leukotriene C4 [extracellular] + HCO3- [extracellular] + taurolithocholate [cytosol]
   Genes: SLCO1A2 and SLCO1B3
   Evidence: PMID 11076394, 11076396, 14579113
   MetaNetX MNXR106066 Closed in the default model.

270. MAR06073
   HCO3- [cytosol] + S-glutathionyl-ethacrynic acid [cytosol] + taurolithocholate [extracellular] -> HCO3- [extracellular] + S-glutathionyl-ethacrynic acid [extracellular] + taurolithocholate [cytosol]
   Genes: SLCO1A2 and SLCO1B3
   Evidence: PMID 11076394, 11076396, 14579113
   MetaNetX MNXR106068 Closed in the default model.

271. MAR06074
   glutathionyl-leukotriene C4 [cytosol] + glycolithocholate [extracellular] + HCO3- [cytosol] -> glutathionyl-leukotriene C4 [extracellular] + glycolithocholate [cytosol] + HCO3- [extracellular]
   Genes: SLCO1A2 and SLCO1B3
   Evidence: PMID 11076394, 11076396, 14579113
   MetaNetX MNXR106069 Closed in the default model.

272. MAR06075
   glycolithocholate [extracellular] + HCO3- [cytosol] + S-glutathionyl-2-4-dinitrobenzene [cytosol] -> glycolithocholate [cytosol] + HCO3- [extracellular] + S-glutathionyl-2-4-dinitrobenzene [extracellular]
   Genes: SLCO1A2 and SLCO1B3
   Evidence: PMID 11076394, 11076396, 14579113
   MetaNetX MNXR106070 Closed in the default model.

273. MAR06076
   glycolithocholate [extracellular] + HCO3- [cytosol] + S-glutathionyl-ethacrynic acid [cytosol] -> glycolithocholate [cytosol] + HCO3- [extracellular] + S-glutathionyl-ethacrynic acid [extracellular]
   Genes: SLCO1A2 and SLCO1B3
   Evidence: PMID 11076394, 11076396, 14579113
   MetaNetX MNXR106071 Closed in the default model.

274. MAR06080
   glutathionyl-leukotriene C4 [cytosol] + HCO3- [cytosol] + tauroursodeoxycholate [extracellular] -> glutathionyl-leukotriene C4 [extracellular] + HCO3- [extracellular] + tauroursodeoxycholate [cytosol]
   Genes: SLCO1A2 and SLCO1B3
   Evidence: PMID 11076394, 11076396, 14579113
   MetaNetX MNXR106075 Closed in the default model.

275. MAR06081
   HCO3- [cytosol] + S-glutathionyl-2-4-dinitrobenzene [cytosol] + tauroursodeoxycholate [extracellular] -> HCO3- [extracellular] + S-glutathionyl-2-4-dinitrobenzene [extracellular] + tauroursodeoxycholate [cytosol]
   Genes: SLCO1A2 and SLCO1B3
   Evidence: PMID 11076394, 11076396, 14579113
   MetaNetX MNXR106076 Closed in the default model.

276. MAR06082
   HCO3- [cytosol] + S-glutathionyl-ethacrynic acid [cytosol] + tauroursodeoxycholate [extracellular] -> HCO3- [extracellular] + S-glutathionyl-ethacrynic acid [extracellular] + tauroursodeoxycholate [cytosol]
   Genes: SLCO1A2 and SLCO1B3
   Evidence: PMID 11076394, 11076396, 14579113
   MetaNetX MNXR106077 Closed in the default model.

277. MAR06083
   glutathionyl-leukotriene C4 [cytosol] + glycoursodeoxycholate [extracellular] + HCO3- [cytosol] -> glutathionyl-leukotriene C4 [extracellular] + glycoursodeoxycholate [cytosol] + HCO3- [extracellular]
   Genes: SLCO1A2 and SLCO1B3
   Evidence: PMID 11076394, 11076396, 14579113
   MetaNetX MNXR106078 Closed in the default model.

278. MAR06084
   glycoursodeoxycholate [extracellular] + HCO3- [cytosol] + S-glutathionyl-2-4-dinitrobenzene [cytosol] -> glycoursodeoxycholate [cytosol] + HCO3- [extracellular] + S-glutathionyl-2-4-dinitrobenzene [extracellular]
   Genes: SLCO1A2 and SLCO1B3
   Evidence: PMID 11076394, 11076396, 14579113
   MetaNetX MNXR106079 Closed in the default model.

279. MAR06085
   glycoursodeoxycholate [extracellular] + HCO3- [cytosol] + S-glutathionyl-ethacrynic acid [cytosol] -> glycoursodeoxycholate [cytosol] + HCO3- [extracellular] + S-glutathionyl-ethacrynic acid [extracellular]
   Genes: SLCO1A2 and SLCO1B3
   Evidence: PMID 11076394, 11076396, 14579113
   MetaNetX MNXR106080 Closed in the default model.

280. MAR06086
   glutathionyl-leukotriene C4 [cytosol] + HCO3- [cytosol] + sulfoglycolithocholate [extracellular] -> glutathionyl-leukotriene C4 [extracellular] + HCO3- [extracellular] + sulfoglycolithocholate [cytosol]
   Genes: SLCO1A2 and SLCO1B3
   Evidence: PMID 11076394, 11076396, 14579113
   MetaNetX MNXR106081 Closed in the default model.

281. MAR06087
   HCO3- [cytosol] + S-glutathionyl-2-4-dinitrobenzene [cytosol] + sulfoglycolithocholate [extracellular] -> HCO3- [extracellular] + S-glutathionyl-2-4-dinitrobenzene [extracellular] + sulfoglycolithocholate [cytosol]
   Genes: SLCO1A2 and SLCO1B3
   Evidence: PMID 11076394, 11076396, 14579113
   MetaNetX MNXR106082 Closed in the default model.

282. MAR06088
   HCO3- [cytosol] + S-glutathionyl-ethacrynic acid [cytosol] + sulfoglycolithocholate [extracellular] -> HCO3- [extracellular] + S-glutathionyl-ethacrynic acid [extracellular] + sulfoglycolithocholate [cytosol]
   Genes: SLCO1A2 and SLCO1B3
   Evidence: PMID 11076394, 11076396, 14579113
   MetaNetX MNXR106083 Closed in the default model.

283. MAR06094
   HCO3- [cytosol] + S-glutathionyl-ethacrynic acid [cytosol] + sulfochenodeoxycholate [extracellular] -> HCO3- [extracellular] + S-glutathionyl-ethacrynic acid [extracellular] + sulfochenodeoxycholate [cytosol]
   Genes: SLCO1A2 and SLCO1B3
   Evidence: PMID 11076394, 11076396, 14579113
   MetaNetX MNXR106089 Closed in the default model.

284. Transport of Bile Acid, Sulfochenodeoxycholate, Active Transport (MAR10454)
   ATP [cytosol] + H2O [cytosol] + sulfochenodeoxycholate [cytosol] -> ADP [cytosol] + H+ [cytosol] + Pi [cytosol] + sulfochenodeoxycholate [extracellular]
   Genes: ABCC2 or ABCC3 or ABCG2 or ABCC4
   Evidence: PMID 19498215 Closed in the default model.

285. MAR05439
   2 Na+ [extracellular] + sulfochenodeoxycholate [extracellular] -> 2 Na+ [cytosol] + sulfochenodeoxycholate [cytosol]
   Genes: SLC10A1 or SLC10A2
   Evidence: PMID 11076396, 11819755, 17404808, 6384004
   MetaNetX MNXR105485 Closed in the default model.

286. Chenodeoxycholic acid 3-sulfate transport via bicarbonate countertransport (MAR12182)
   HCO3- [cytosol] + sulfochenodeoxycholate [extracellular] -> HCO3- [extracellular] + sulfochenodeoxycholate [cytosol]
   Genes: SLCO1B3 or SLCO1B1
   Evidence: PMID 19131563 Closed in the default model.

287. MAR06096
   HCO3- [cytosol] + thyroxine [extracellular] -> HCO3- [extracellular] + thyroxine [cytosol]
   Genes: SLCO1A2 or SLCO4A1 or SLCO1B1 or SLCO1C1
   MetaNetX MNXR104855 Closed in the default model.

288. MAR06055
   thyroxine [cytosol] <-> thyroxine [extracellular]
   Genes: SLCO4A1 or SLCO1B1 or SLCO1C1 or SLC16A2 or SLCO3A1
   Evidence: PMID 12883891, 12856180, 11023036, 1554704, 18021224, 4553030, 793184, 8725559, 8781017, 12739169
   MetaNetX MNXR104856

289. MAR06097
   GSH [cytosol] + HCO3- [cytosol] + thyroxine [extracellular] -> GSH [extracellular] + HCO3- [extracellular] + thyroxine [cytosol]
   Genes: SLCO1A2 and SLCO1B3
   Evidence: PMID 11076394, 11076396, 14579113
   MetaNetX MNXR106091 Closed in the default model.

290. MAR06111
   glutathionyl-leukotriene C4 [cytosol] + HCO3- [cytosol] + thyroxine [extracellular] -> glutathionyl-leukotriene C4 [extracellular] + HCO3- [extracellular] + thyroxine [cytosol]
   Genes: SLCO1A2 and SLCO1B3
   Evidence: PMID 14579113, 11076396
   MetaNetX MNXR106103 Closed in the default model.

291. MAR06112
   HCO3- [cytosol] + S-glutathionyl-2-4-dinitrobenzene [cytosol] + thyroxine [extracellular] -> HCO3- [extracellular] + S-glutathionyl-2-4-dinitrobenzene [extracellular] + thyroxine [cytosol]
   Genes: SLCO1A2 and SLCO1B3
   Evidence: PMID 14579113, 11076396
   MetaNetX MNXR106104 Closed in the default model.

292. MAR06113
   HCO3- [cytosol] + S-glutathionyl-ethacrynic acid [cytosol] + thyroxine [extracellular] -> HCO3- [extracellular] + S-glutathionyl-ethacrynic acid [extracellular] + thyroxine [cytosol]
   Genes: SLCO1A2 and SLCO1B3
   Evidence: PMID 14579113, 11076396
   MetaNetX MNXR106105 Closed in the default model.

293. MAR06098
   HCO3- [cytosol] + triiodothyronine [extracellular] -> HCO3- [extracellular] + triiodothyronine [cytosol]
   Genes: SLCO1A2 or SLCO4A1 or SLCO1B3 or SLCO1B1 or SLCO1C1
   MetaNetX MNXR104938 Closed in the default model.

294. MAR06056
   triiodothyronine [cytosol] <-> triiodothyronine [extracellular]
   Genes: SLC16A2
   Evidence: PMID 12883891, 12856180, 11023036, 1554704, 18021224, 4553030, 793184, 8725559, 8781017, 12739169
   MetaNetX MNXR104939

295. MAR06099
   GSH [cytosol] + HCO3- [cytosol] + triiodothyronine [extracellular] -> GSH [extracellular] + HCO3- [extracellular] + triiodothyronine [cytosol]
   Genes: SLCO1A2 and SLCO1B3
   Evidence: PMID 11076394, 11076396, 14579113
   MetaNetX MNXR106092 Closed in the default model.